# 2-Oxocarboxylic acid metabolism - Pengzhenrongella sicca
KEGG pathway psic01210
Organism: Pengzhenrongella sicca (Prokaryotes > Bacteria > Actinomycetota > Pengzhenrongella)
Projected from a reference pathway through KEGG orthologs, so not all of it need apply to this organism.
Class: Pathway map

## Valine/isoleucine biosynthesis, pyruvate => valine / 2-oxobutanoate => isoleucine (module M00019, complete in this genome)
Step 1: Pyruvate => (S)-2-Acetolactate. (S)-2-Acetolactate + CO2 <=> 2 Pyruvate (R00226, EC 2.2.1.6). Catalysed by acetolactate synthase I/II/III large subunit: J4E96_15235; acetolactate synthase I/III small subunit: ilvN (J4E96_15230).
Step 2: (S)-2-Acetolactate <=> 3-Hydroxy-3-methyl-2-oxobutanoic acid (R05071, EC 1.1.1.86). Catalysed by ketol-acid reductoisomerase: ilvC (J4E96_15225).
Step 3: 3-Hydroxy-3-methyl-2-oxobutanoic acid => (R)-2,3-Dihydroxy-3-methylbutanoate. (R)-2,3-Dihydroxy-3-methylbutanoate + NADP+ <=> 3-Hydroxy-3-methyl-2-oxobutanoic acid + NADPH + H+ (R04440, EC 1.1.1.86). Catalysed by ketol-acid reductoisomerase: ilvC.
* Alternative to steps 2-3: (S)-2-Acetolactate => (R)-2,3-Dihydroxy-3-methylbutanoate. (R)-2,3-Dihydroxy-3-methylbutanoate + NADP+ <=> (S)-2-Acetolactate + NADPH + H+ (R04439, EC 1.1.1.86). Catalysed by ketol-acid reductoisomerase: ilvC.
Step 4: (R)-2,3-Dihydroxy-3-methylbutanoate => 3-Methyl-2-oxobutanoic acid. (R)-2,3-Dihydroxy-3-methylbutanoate <=> 3-Methyl-2-oxobutanoic acid + H2O (R04441, EC 4.2.1.9). Catalysed by dihydroxy-acid dehydratase: ilvD (J4E96_15255).
Step 5: 3-Methyl-2-oxobutanoic acid <=> L-Valine. L-Valine + 2-Oxoglutarate <=> 3-Methyl-2-oxobutanoic acid + L-Glutamate (R01214, EC 2.6.1.42). Catalysed by branched-chain amino acid aminotransferase: J4E96_11650, J4E96_15210.
Step 6: New starting compound: 2-Oxobutanoate => (S)-2-Aceto-2-hydroxybutanoate. Pyruvate + 2-Oxobutanoate <=> (S)-2-Aceto-2-hydroxybutanoate + CO2 (R08648, EC 2.2.1.6). Catalysed by acetolactate synthase I/II/III large subunit: J4E96_15235; acetolactate synthase I/III small subunit: ilvN.
Step 7: (S)-2-Aceto-2-hydroxybutanoate <=> (R)-3-Hydroxy-3-methyl-2-oxopentanoate (R05069, EC 1.1.1.86). Catalysed by ketol-acid reductoisomerase: ilvC.
Step 8: (R)-3-Hydroxy-3-methyl-2-oxopentanoate => (R)-2,3-Dihydroxy-3-methylpentanoate. (R)-2,3-Dihydroxy-3-methylpentanoate + NADP+ <=> (R)-3-Hydroxy-3-methyl-2-oxopentanoate + NADPH + H+ (R05068, EC 1.1.1.86). Catalysed by ketol-acid reductoisomerase: ilvC.
Step 9: (R)-2,3-Dihydroxy-3-methylpentanoate => (S)-3-Methyl-2-oxopentanoic acid. (R)-2,3-Dihydroxy-3-methylpentanoate <=> (S)-3-Methyl-2-oxopentanoic acid + H2O (R05070, EC 4.2.1.9). Catalysed by dihydroxy-acid dehydratase: ilvD.
Step 10: (S)-3-Methyl-2-oxopentanoic acid <=> L-Isoleucine. L-Isoleucine + 2-Oxoglutarate <=> (S)-3-Methyl-2-oxopentanoic acid + L-Glutamate (R02199, EC 2.6.1.42). Catalysed by branched-chain amino acid aminotransferase: J4E96_11650, J4E96_15210.

## Citrate cycle, first carbon oxidation, oxaloacetate => 2-oxoglutarate (module M00010, complete in this genome)
Step 1: Oxaloacetate + Acetyl-CoA => Citrate. Citrate + CoA <=> Acetyl-CoA + H2O + Oxaloacetate (R00351, EC 2.3.3.1, 2.3.3.5). Catalysed by citrate synthase: J4E96_15990, J4E96_16305.
Step 2: Citrate => Isocitrate. Citrate <=> cis-Aconitate + H2O (R01325, EC 4.2.1.3). Catalysed by aconitate hydratase: J4E96_13185. Then: Isocitrate <=> cis-Aconitate + H2O (R01900, EC 4.2.1.3). Catalysed by aconitate hydratase: J4E96_13185. Alternatively: Citrate <=> Isocitrate (R01324, EC 4.2.1.3). Catalysed by aconitate hydratase: J4E96_13185.
Step 3: Isocitrate => 2-Oxoglutarate. Isocitrate + NADP+ <=> Oxalosuccinate + NADPH + H+ (R01899, EC 1.1.1.42). Catalysed by isocitrate dehydrogenase: J4E96_02840. Then: Oxalosuccinate <=> 2-Oxoglutarate + CO2 (R00268, EC 1.1.1.42). Catalysed by isocitrate dehydrogenase: J4E96_02840. Alternatively: Isocitrate + NADP+ <=> 2-Oxoglutarate + CO2 + NADPH + H+ (R00267, EC 1.1.1.42). Catalysed by isocitrate dehydrogenase: J4E96_02840.

## Ornithine biosynthesis, glutamate => ornithine (module M00028, complete in this genome)
Step 1: L-Glutamate => N-Acetyl-L-glutamate. Acetyl-CoA + L-Glutamate <=> CoA + N-Acetyl-L-glutamate (R00259, EC 2.3.1.1). Catalysed by amino-acid N-acetyltransferase: J4E96_18115; glutamate N-acetyltransferase / amino-acid N-acetyltransferase: argJ (J4E96_07020).
Step 2: N-Acetyl-L-glutamate => N-Acetyl-L-glutamate 5-phosphate. ATP + N-Acetyl-L-glutamate <=> ADP + N-Acetyl-L-glutamate 5-phosphate (R02649, EC 2.7.2.8). Catalysed by acetylglutamate kinase: argB (J4E96_07025).
Step 3: N-Acetyl-L-glutamate 5-phosphate => N-Acetyl-L-glutamate 5-semialdehyde. N-Acetyl-L-glutamate 5-semialdehyde + Orthophosphate + NADP+ <=> N-Acetyl-L-glutamate 5-phosphate + NADPH + H+ (R03443, EC 1.2.1.38). Catalysed by N-acetyl-gamma-glutamyl-phosphate reductase: J4E96_07015.
Step 4: N-Acetyl-L-glutamate 5-semialdehyde => N-Acetylornithine. N-Acetylornithine + 2-Oxoglutarate <=> N-Acetyl-L-glutamate 5-semialdehyde + L-Glutamate (R02283, EC 2.6.1.11). Catalysed by acetylornithine/N-succinyldiaminopimelate aminotransferase: J4E96_07030.
Step 5: N-Acetylornithine => L-Ornithine. N-Acetylornithine + L-Glutamate <=> L-Ornithine + N-Acetyl-L-glutamate (R02282, EC 2.3.1.35). Catalysed by glutamate N-acetyltransferase / amino-acid N-acetyltransferase: argJ.

## Leucine biosynthesis, 2-oxoisovalerate => 2-oxoisocaproate (module M00432, complete in this genome)
Step 1: 3-Methyl-2-oxobutanoic acid + Acetyl-CoA => alpha-Isopropylmalate. alpha-Isopropylmalate + CoA <=> Acetyl-CoA + 3-Methyl-2-oxobutanoic acid + H2O (R01213, EC 2.3.3.13). Catalysed by 2-isopropylmalate synthase: leuA (J4E96_13965), J4E96_15205.
Step 2: alpha-Isopropylmalate => (2R,3S)-3-Isopropylmalate. alpha-Isopropylmalate <=> 2-Isopropylmaleate + H2O (R03968, EC 4.2.1.33). Catalysed by 3-isopropylmalate/(R)-2-methylmalate dehydratase large subunit: leuC (J4E96_15095); 3-isopropylmalate/(R)-2-methylmalate dehydratase small subunit: leuD (J4E96_15090). Then: (2R,3S)-3-Isopropylmalate <=> 2-Isopropylmaleate + H2O (R04001, EC 4.2.1.33). Catalysed by 3-isopropylmalate/(R)-2-methylmalate dehydratase large subunit: leuC; 3-isopropylmalate/(R)-2-methylmalate dehydratase small subunit: leuD.
Step 3: (2R,3S)-3-Isopropylmalate => 4-Methyl-2-oxopentanoate. (2R,3S)-3-Isopropylmalate + NAD+ <=> (2S)-2-Isopropyl-3-oxosuccinate + NADH + H+ (R04426, EC 1.1.1.85). Catalysed by 3-isopropylmalate dehydrogenase: J4E96_15215. Then: 4-Methyl-2-oxopentanoate + CO2 <=> (2S)-2-Isopropyl-3-oxosuccinate (R01652). Non-enzymatic.

## Isoleucine biosynthesis, pyruvate => 2-oxobutanoate (module M00535, partly present)
Step 1: Pyruvate => (R)-2-Methylmalate. Reaction R07399. No gene is listed for this step.
Step 2: (R)-2-Methylmalate => 2-Methylmaleate. (R)-2-Methylmalate <=> 2-Methylmaleate + H2O (R03896, EC 4.2.1.35). Catalysed by 3-isopropylmalate/(R)-2-methylmalate dehydratase large subunit: leuC; 3-isopropylmalate/(R)-2-methylmalate dehydratase small subunit: leuD.
Step 3: 2-Methylmaleate => D-erythro-3-Methylmalate. 2-Methylmaleate + H2O <=> D-erythro-3-Methylmalate (R03898, EC 4.2.1.35). Catalysed by 3-isopropylmalate/(R)-2-methylmalate dehydratase large subunit: leuC; 3-isopropylmalate/(R)-2-methylmalate dehydratase small subunit: leuD.
Step 4: D-erythro-3-Methylmalate => 2-Oxobutanoate. 2-Oxobutanoate + CO2 + NADH + H+ <=> D-erythro-3-Methylmalate + NAD+ (R00994, EC 1.1.1.85). Catalysed by 3-isopropylmalate dehydrogenase: J4E96_15215.

## Further reactions
* L-Aspartate => 4-Phospho-L-aspartate. ATP + L-Aspartate <=> ADP + 4-Phospho-L-aspartate (R00480, EC 2.7.2.4). Catalysed by aspartate kinase: J4E96_18420.
* 4-Phospho-L-aspartate => L-Aspartate 4-semialdehyde. L-Aspartate 4-semialdehyde + Orthophosphate + NADP+ <=> 4-Phospho-L-aspartate + NADPH + H+ (R02291, EC 1.2.1.11). Catalysed by aspartate-semialdehyde dehydrogenase: J4E96_18415.
* Links 2-Oxoglutarate + L-Phenylalanine and L-Glutamate + Phenylpyruvate. L-Phenylalanine + 2-Oxoglutarate <=> Phenylpyruvate + L-Glutamate (R00694, EC 2.6.1.1). Catalysed by aspartate aminotransferase: J4E96_17645.
* Links 2-Oxoglutarate + L-Tyrosine and L-Glutamate + 3-(4-Hydroxyphenyl)pyruvate. L-Tyrosine + 2-Oxoglutarate <=> 3-(4-Hydroxyphenyl)pyruvate + L-Glutamate (R00734, EC 2.6.1.1). Catalysed by aspartate aminotransferase: J4E96_17645.
* 2-Oxoglutarate => Succinyl-CoA. 2-Oxoglutarate + CoA + NAD+ <=> Succinyl-CoA + CO2 + NADH + H+ (R08549, EC 1.2.1.105). Catalysed by dihydrolipoyl dehydrogenase: lpdA (J4E96_13550); multifunctional 2-oxoglutarate metabolism enzyme: J4E96_04705.
* 2-Oxoadipate => Glutaryl-CoA. 2-Oxoadipate + CoA + NAD+ <=> Glutaryl-CoA + CO2 + NADH + H+ (R01933, EC 1.2.1.-). Catalysed by dihydrolipoyl dehydrogenase: lpdA.
* 2-Oxoadipate <=> L-2-Aminoadipate. L-2-Aminoadipate + 2-Oxoglutarate <=> 2-Oxoadipate + L-Glutamate (R01939, EC 2.6.1.39). Catalysed by 2-aminoadipate transaminase: J4E96_12490, J4E96_19980.
* Pyruvate => Acetyl-CoA. Pyruvate + CoA + NAD+ <=> Acetyl-CoA + CO2 + NADH + H+ (R00209, EC 1.2.1.104). Catalysed by pyruvate dehydrogenase E1 component: aceE (J4E96_13795); dihydrolipoyl dehydrogenase: lpdA; pyruvate dehydrogenase E2 component (dihydrolipoyllysine-residue acetyltransferase): sucB (J4E96_13555).
* 3-Methyl-2-oxobutanoic acid => 2-Methylpropanoyl-CoA. 3-Methyl-2-oxobutanoic acid + CoA + NAD+ <=> 2-Methylpropanoyl-CoA + CO2 + NADH + H+ (R01210, EC 1.2.1.25). Catalysed by 2-oxoisovalerate dehydrogenase E1 component subunit alpha: pdhA (J4E96_19655); 2-oxoisovalerate dehydrogenase E1 component subunit beta: J4E96_19650; dihydrolipoyl dehydrogenase: lpdA; 2-oxoisovalerate dehydrogenase E2 component (dihydrolipoyl transacylase): J4E96_19645.
* 2-Oxobutanoate <=> (S)-2-Aminobutanoate. (S)-2-Aminobutanoate + 2-Oxoglutarate <=> 2-Oxobutanoate + L-Glutamate (R10991, EC 2.6.1.42). Catalysed by branched-chain amino acid aminotransferase: J4E96_11650, J4E96_15210.
* (S)-3-Methyl-2-oxopentanoic acid => (S)-2-Methylbutanoyl-CoA. (S)-3-Methyl-2-oxopentanoic acid + CoA + NAD+ <=> (S)-2-Methylbutanoyl-CoA + CO2 + NADH + H+ (R03171, EC 1.2.1.25). Catalysed by 2-oxoisovalerate dehydrogenase E1 component subunit alpha: pdhA; 2-oxoisovalerate dehydrogenase E1 component subunit beta: J4E96_19650; dihydrolipoyl dehydrogenase: lpdA; 2-oxoisovalerate dehydrogenase E2 component (dihydrolipoyl transacylase): J4E96_19645.
* Oxaloacetate <=> L-Aspartate. L-Aspartate + 2-Oxoglutarate <=> Oxaloacetate + L-Glutamate (R00355, EC 2.6.1.1). Catalysed by aspartate aminotransferase: J4E96_17645.
* alpha-Isopropylmalate => (2R,3S)-3-Isopropylmalate. (2R,3S)-3-Isopropylmalate <=> alpha-Isopropylmalate (R10170, EC 4.2.1.33). Catalysed by 3-isopropylmalate/(R)-2-methylmalate dehydratase large subunit: leuC; 3-isopropylmalate/(R)-2-methylmalate dehydratase small subunit: leuD.
* (2R,3S)-3-Isopropylmalate => 4-Methyl-2-oxopentanoate. (2R,3S)-3-Isopropylmalate + NAD+ <=> 4-Methyl-2-oxopentanoate + CO2 + NADH + H+ (R10052, EC 1.1.1.85). Catalysed by 3-isopropylmalate dehydrogenase: J4E96_15215.
* 4-Methyl-2-oxopentanoate <=> L-Leucine. L-Leucine + 2-Oxoglutarate <=> 4-Methyl-2-oxopentanoate + L-Glutamate (R01090, EC 2.6.1.42). Catalysed by branched-chain amino acid aminotransferase: J4E96_11650, J4E96_15210.
* 4-Methyl-2-oxopentanoate => 3-Methylbutanoyl-CoA. 4-Methyl-2-oxopentanoate + CoA + NAD+ <=> 3-Methylbutanoyl-CoA + CO2 + NADH + H+ (R01651, EC 1.2.1.25). Catalysed by 2-oxoisovalerate dehydrogenase E1 component subunit alpha: pdhA; 2-oxoisovalerate dehydrogenase E1 component subunit beta: J4E96_19650; dihydrolipoyl dehydrogenase: lpdA; 2-oxoisovalerate dehydrogenase E2 component (dihydrolipoyl transacylase): J4E96_19645.
* L-Alanine <=> Pyruvate. L-Alanine + Glyoxylate <=> Pyruvate + Glycine (R00369, EC 2.6.1.-). Catalysed by 2-aminoadipate transaminase: J4E96_12490, J4E96_19980.
* 2-(2'-Methylthio)ethylmalic acid <=> 3-(2'-Methylthio)ethylmalic acid (R08620, EC 4.2.1.170). Catalysed by 3-isopropylmalate/(R)-2-methylmalate dehydratase large subunit: leuC.
* Links 2-Oxo-5-methylthiopentanoic acid and Homomethionine. 2-Oxo-5-methylthiopentanoic acid + L-Amino acid <=> Homomethionine + 2-Oxo acid (R08622, EC 2.6.1.-). Catalysed by branched-chain amino acid aminotransferase: J4E96_11650, J4E96_15210.
* 2-(3'-Methylthio)propylmalic acid <=> 3-(3'-Methylthio)propylmalic acid (R08624, EC 4.2.1.170). Catalysed by 3-isopropylmalate/(R)-2-methylmalate dehydratase large subunit: leuC.
* Links 2-Oxo-6-methylthiohexanoic acid and Dihomomethionine. 2-Oxo-6-methylthiohexanoic acid + L-Amino acid <=> Dihomomethionine + 2-Oxo acid (R08626, EC 2.6.1.-). Catalysed by branched-chain amino acid aminotransferase: J4E96_11650, J4E96_15210.
* 2-(4'-Methylthio)butylmalic acid <=> 3-(4'-Methylthio)butylmalic acid (R08628, EC 4.2.1.170). Catalysed by 3-isopropylmalate/(R)-2-methylmalate dehydratase large subunit: leuC.
* 2-(5'-Methylthio)pentylmalic acid <=> 3-(5'-Methylthio)pentylmalic acid (R08634, EC 4.2.1.170). Catalysed by 3-isopropylmalate/(R)-2-methylmalate dehydratase large subunit: leuC.
* 2-(6'-Methylthio)hexylmalic acid <=> 3-(6'-Methylthio)hexylmalic acid (R08641, EC 4.2.1.170). Catalysed by 3-isopropylmalate/(R)-2-methylmalate dehydratase large subunit: leuC.
* 2-(7'-Methylthio)heptylmalic acid <=> 3-(7'-Methylthio)heptylmalic acid (R08645, EC 4.2.1.170). Catalysed by 3-isopropylmalate/(R)-2-methylmalate dehydratase large subunit: leuC.

## Modules complete in this genome
* Valine/isoleucine biosynthesis, pyruvate => valine / 2-oxobutanoate => isoleucine (M00019)
* Ornithine biosynthesis, glutamate => ornithine (M00028)
* Citrate cycle, first carbon oxidation, oxaloacetate => 2-oxoglutarate (M00010)
* Citrate cycle, second carbon oxidation, 2-oxoglutarate => oxaloacetate (M00011)
* Leucine biosynthesis, 2-oxoisovalerate => 2-oxoisocaproate (M00432)
* Pyruvate oxidation, pyruvate => acetyl-CoA (M00307)
